# Biosynthesis of cofactors - Chamaesiphon minutus (part 1 of 2)
KEGG pathway cmp01240
Organism: Chamaesiphon minutus (Prokaryotes > Bacteria > Cyanobacteriota > Chamaesiphon)
Genes are placed on KEGG's reference pathway by orthology. The organism may not use every step.
Class: Pathway map

[Heme biosynthesis, plants and bacteria, glutamate => heme (module M00121, complete in this genome)]
1. L-Glutamate => L-Glutamyl-tRNA(Glu). tRNA(Glu) + L-Glutamate + ATP <=> L-Glutamyl-tRNA(Glu) + Diphosphate + AMP (R05578, EC 6.1.1.17). Catalysed by glutamyl-tRNA synthetase: Cha6605_4931.
2. L-Glutamyl-tRNA(Glu) => (S)-4-Amino-5-oxopentanoate. L-Glutamyl-tRNA(Glu) + NADPH + H+ <=> (S)-4-Amino-5-oxopentanoate + tRNA(Glu) + NADP+ (R04109, EC 1.2.1.70). Catalysed by glutamyl-tRNA reductase: Cha6605_5870.
3. (S)-4-Amino-5-oxopentanoate => 5-Aminolevulinate. 5-Aminolevulinate <=> (S)-4-Amino-5-oxopentanoate (R02272, EC 5.4.3.8). Catalysed by glutamate-1-semialdehyde 2,1-aminomutase: Cha6605_2579.
4. 5-Aminolevulinate => Porphobilinogen. 2 5-Aminolevulinate <=> Porphobilinogen + 2 H2O (R00036, EC 4.2.1.24). Catalysed by porphobilinogen synthase: Cha6605_4875.
5. Porphobilinogen => Hydroxymethylbilane. 4 Porphobilinogen + H2O <=> Hydroxymethylbilane + 4 Ammonia (R00084, EC 2.5.1.61). Catalysed by hydroxymethylbilane synthase: Cha6605_3587.
6. Hydroxymethylbilane => Uroporphyrinogen III. Hydroxymethylbilane <=> Uroporphyrinogen III + H2O (R03165, EC 4.2.1.75). Catalysed by uroporphyrinogen III methyltransferase / synthase: Cha6605_3617.
7. Uroporphyrinogen III => Coproporphyrinogen III. Uroporphyrinogen III <=> Coproporphyrinogen III + 4 CO2 (R03197, EC 4.1.1.37). Catalysed by uroporphyrinogen decarboxylase: Cha6605_0038.
8. Coproporphyrinogen III => Protoporphyrinogen IX. Coproporphyrinogen III + Oxygen <=> Protoporphyrinogen IX + 2 CO2 + 2 H2O (R03220, EC 1.3.3.3). Catalysed by coproporphyrinogen III oxidase: Cha6605_4589. Alternatively: Coproporphyrinogen III + 2 S-Adenosyl-L-methionine <=> Protoporphyrinogen IX + 2 CO2 + 2 L-Methionine + 2 5'-Deoxyadenosine (R06895, EC 1.3.98.3). Catalysed by oxygen-independent coproporphyrinogen III oxidase: Cha6605_1072.
9. Protoporphyrinogen IX => Protoporphyrin. Protoporphyrinogen IX + 3 Acceptor <=> Protoporphyrin + 3 Reduced acceptor (R12605, EC 1.3.99.-). Catalysed by protoporphyrinogen IX oxidase: Cha6605_4248.
10. Protoporphyrin => Heme. Protoporphyrin + Fe2+ <=> Heme + 2 H+ (R00310, EC 4.98.1.1). Catalysed by protoporphyrin/coproporphyrin ferrochelatase: Cha6605_1170, Cha6605_3830.

[Phylloquinone biosynthesis, chorismate (+ phytyl-PP) => phylloquinol (module M00932, complete in this genome)]
1. Chorismate <=> Isochorismate (R01717, EC 5.4.4.2). Catalysed by menaquinone-specific isochorismate synthase: Cha6605_5395.
2. Isochorismate => 2-Succinyl-5-enolpyruvyl-6-hydroxy-3-cyclohexene-1-carboxylate. Isochorismate + 2-Oxoglutarate <=> 2-Succinyl-5-enolpyruvyl-6-hydroxy-3-cyclohexene-1-carboxylate + CO2 (R08165, EC 2.2.1.9). Catalysed by 2-succinyl-5-enolpyruvyl-6-hydroxy-3-cyclohexene-1-carboxylate synthase: Cha6605_3487.
3. 2-Succinyl-5-enolpyruvyl-6-hydroxy-3-cyclohexene-1-carboxylate => (1R,6R)-6-Hydroxy-2-succinylcyclohexa-2,4-diene-1-carboxylate. 2-Succinyl-5-enolpyruvyl-6-hydroxy-3-cyclohexene-1-carboxylate <=> (1R,6R)-6-Hydroxy-2-succinylcyclohexa-2,4-diene-1-carboxylate + Pyruvate (R08166, EC 4.2.99.20). Catalysed by 2-succinyl-6-hydroxy-2,4-cyclohexadiene-1-carboxylate synthase: Cha6605_3537.
4. (1R,6R)-6-Hydroxy-2-succinylcyclohexa-2,4-diene-1-carboxylate => 2-Succinylbenzoate. 2-Succinylbenzoate + H2O <=> (1R,6R)-6-Hydroxy-2-succinylcyclohexa-2,4-diene-1-carboxylate (R04031, EC 4.2.1.113). Catalysed by o-succinylbenzoate synthase: Cha6605_5773.
5. 2-Succinylbenzoate => 2-Succinylbenzoyl-CoA. ATP + 2-Succinylbenzoate + CoA <=> AMP + Diphosphate + 2-Succinylbenzoyl-CoA (R04030, EC 6.2.1.26). Catalysed by o-succinylbenzoate---CoA ligase: Cha6605_4827.
6. 2-Succinylbenzoyl-CoA => 1,4-Dihydroxy-2-naphthoyl-CoA. 2-Succinylbenzoyl-CoA <=> 1,4-Dihydroxy-2-naphthoyl-CoA + H2O (R07263, EC 4.1.3.36). Catalysed by naphthoate synthase: Cha6605_4929.
7. 1,4-Dihydroxy-2-naphthoyl-CoA => 1,4-Dihydroxy-2-naphthoate. 1,4-Dihydroxy-2-naphthoyl-CoA + H2O <=> 1,4-Dihydroxy-2-naphthoate + CoA (R07262, EC 3.1.2.28). Catalysed by 1,4-dihydroxy-2-naphthoyl-CoA hydrolase: Cha6605_3977.
8. 1,4-Dihydroxy-2-naphthoate => 2-Carboxy-1,4-naphthoquinone. Reaction R12254. No gene is listed for this step.
9. 2-Carboxy-1,4-naphthoquinone + Phytyl diphosphate => 2-Phytyl-1,4-naphthoquinone. Phytyl diphosphate + 2-Carboxy-1,4-naphthoquinone <=> 2-Phytyl-1,4-naphthoquinone + Diphosphate + CO2 (R12255, EC 2.5.1.130). Catalysed by 2-carboxy-1,4-naphthoquinone phytyltransferase: Cha6605_2936.
10. 2-Phytyl-1,4-naphthoquinone => Demethylphylloquinol. 2-Phytyl-1,4-naphthoquinone + NADPH + H+ <=> Demethylphylloquinol + NADP+ (R11061, EC 1.6.5.12). Catalysed by demethylphylloquinone reductase: Cha6605_4090.
11. Demethylphylloquinol => Phylloquinol. Demethylphylloquinol + S-Adenosyl-L-methionine <=> Phylloquinol + S-Adenosyl-L-homocysteine (R04994, EC 2.1.1.329). Catalysed by demethylphylloquinol methyltransferase: Cha6605_5136.

[Tocopherol/tocotorienol biosynthesis, homogentisate + phytyl/geranylgeranyl-PP => tocopherol/tocotorienol (module M00112, complete in this genome)]
1. Phytyl diphosphate + Homogentisate => 2-Methyl-6-phytylquinol. Phytyl diphosphate + Homogentisate <=> 2-Methyl-6-phytylquinol + Diphosphate + CO2 (R07500, EC 2.5.1.115). Catalysed by homogentisate phytyltransferase / homogentisate geranylgeranyltransferase: Cha6605_5220.
2. 2-Methyl-6-phytylquinol => 2,3-Dimethyl-5-phytylquinol. 2-Methyl-6-phytylquinol + S-Adenosyl-L-methionine <=> 2,3-Dimethyl-5-phytylquinol + S-Adenosyl-L-homocysteine (R07501, EC 2.1.1.295). Catalysed by MPBQ/MSBQ methyltransferase: Cha6605_4756.
3. 2,3-Dimethyl-5-phytylquinol <=> gamma-Tocopherol (R07502, EC 5.5.1.24). Catalysed by tocopherol cyclase: Cha6605_5219.
4. gamma-Tocopherol => alpha-Tocopherol. S-Adenosyl-L-methionine + gamma-Tocopherol <=> S-Adenosyl-L-homocysteine + alpha-Tocopherol (R07236, EC 2.1.1.95). Catalysed by tocopherol O-methyltransferase: Cha6605_5217.
5. From the product of step 1: 2-Methyl-6-phytylquinol <=> delta-Tocopherol (R07503, EC 5.5.1.24). Catalysed by tocopherol cyclase: Cha6605_5219.
6. delta-Tocopherol => beta-Tocopherol. delta-Tocopherol + S-Adenosyl-L-methionine <=> beta-Tocopherol + S-Adenosyl-L-homocysteine (R07504, EC 2.1.1.95). Catalysed by tocopherol O-methyltransferase: Cha6605_5217.
7. From the substrate of step 1: Geranylgeranyl diphosphate + Homogentisate => 6-Geranylgeranyl-2-methylbenzene-1,4-diol. Geranylgeranyl diphosphate + Homogentisate <=> Diphosphate + 6-Geranylgeranyl-2-methylbenzene-1,4-diol + CO2 (R10708, EC 2.5.1.116). Catalysed by homogentisate phytyltransferase / homogentisate geranylgeranyltransferase: Cha6605_5220.
8. 6-Geranylgeranyl-2-methylbenzene-1,4-diol => 6-Geranylgeranyl-2,3-dimethylbenzene-1,4-diol. S-Adenosyl-L-methionine + 6-Geranylgeranyl-2-methylbenzene-1,4-diol <=> S-Adenosyl-L-homocysteine + 6-Geranylgeranyl-2,3-dimethylbenzene-1,4-diol (R10710, EC 2.1.1.295). Catalysed by MPBQ/MSBQ methyltransferase: Cha6605_4756.
9. 6-Geranylgeranyl-2,3-dimethylbenzene-1,4-diol => gamma-Tocotrienol. gamma-Tocotrienol <=> 6-Geranylgeranyl-2,3-dimethylbenzene-1,4-diol (R10624, EC 5.5.1.24). Catalysed by tocopherol cyclase: Cha6605_5219.
10. gamma-Tocotrienol => alpha-Tocotrienol. S-Adenosyl-L-methionine + gamma-Tocotrienol <=> S-Adenosyl-L-homocysteine + alpha-Tocotrienol (R10491, EC 2.1.1.95). Catalysed by tocopherol O-methyltransferase: Cha6605_5217.
11. From the product of step 7: 6-Geranylgeranyl-2-methylbenzene-1,4-diol => delta-Tocotrienol. delta-Tocotrienol <=> 6-Geranylgeranyl-2-methylbenzene-1,4-diol (R10623, EC 5.5.1.24). Catalysed by tocopherol cyclase: Cha6605_5219.
12. delta-Tocotrienol => beta-Tocotrienol. S-Adenosyl-L-methionine + delta-Tocotrienol <=> S-Adenosyl-L-homocysteine + beta-Tocotrienol (R10492, EC 2.1.1.95). Catalysed by tocopherol O-methyltransferase: Cha6605_5217.

[Pyrimidine ribonucleotide biosynthesis, UMP => UDP/UTP,CDP/CTP (module M00052, complete in this genome)]
1. UMP <=> UDP. ATP + UMP <=> ADP + UDP (R00158, EC 2.7.4.22). Catalysed by uridylate kinase: Cha6605_3168.
2. UDP <=> UTP. ATP + UDP <=> ADP + UTP (R00156, EC 2.7.4.6). Catalysed by nucleoside-diphosphate kinase: Cha6605_5810.
3. UTP => CTP. ATP + UTP + Ammonia <=> ADP + Orthophosphate + CTP (R00571, EC 6.3.4.2). Catalysed by CTP synthase: Cha6605_3384. Alternatively: ATP + UTP + L-Glutamine + H2O <=> ADP + Orthophosphate + CTP + L-Glutamate (R00573, EC 6.3.4.2). Catalysed by CTP synthase: Cha6605_3384.
4. CTP <=> CDP. ATP + CDP <=> ADP + CTP (R00570, EC 2.7.4.6). Catalysed by nucleoside-diphosphate kinase: Cha6605_5810.

[NAD biosynthesis, aspartate => quinolinate => NAD (module M00115, complete in this genome)]
1. L-Aspartate => Iminoaspartate. L-Aspartate + Oxygen <=> Iminoaspartate + Hydrogen peroxide (R00481, EC 1.4.3.16). Catalysed by L-aspartate oxidase: Cha6605_3770.
2. Iminoaspartate => Quinolinate. Quinolinate + 2 H2O + Orthophosphate <=> Iminoaspartate + Glycerone phosphate (R04292, EC 2.5.1.72). Catalysed by quinolinate synthase: Cha6605_5371.
3. Quinolinate => Nicotinate D-ribonucleotide. Nicotinate D-ribonucleotide + Diphosphate + CO2 <=> Quinolinate + 5-Phospho-alpha-D-ribose 1-diphosphate (R03348, EC 2.4.2.19). Catalysed by nicotinate-nucleotide pyrophosphorylase (carboxylating): Cha6605_0687.
4. Nicotinate D-ribonucleotide => Deamino-NAD+. ATP + Nicotinate D-ribonucleotide <=> Diphosphate + Deamino-NAD+ (R03005, EC 2.7.7.18). Catalysed by nicotinate-nucleotide adenylyltransferase: Cha6605_5152.
5. Deamino-NAD+ => NAD+. ATP + Deamino-NAD+ + L-Glutamine + H2O <=> AMP + Diphosphate + NAD+ + L-Glutamate (R00257, EC 6.3.5.1). Catalysed by NAD+ synthase (glutamine-hydrolysing): Cha6605_5149.

[Coenzyme A biosynthesis, pantothenate => CoA (module M00120, complete in this genome)]
1. Pantothenate => D-4'-Phosphopantothenate. ATP + Pantothenate <=> ADP + D-4'-Phosphopantothenate (R03018, EC 2.7.1.33). Catalysed by type III pantothenate kinase: Cha6605_0468.
2. D-4'-Phosphopantothenate => (R)-4'-Phosphopantothenoyl-L-cysteine. CTP + D-4'-Phosphopantothenate + L-Cysteine <=> CMP + Diphosphate + (R)-4'-Phosphopantothenoyl-L-cysteine (R04231, EC 6.3.2.5). Catalysed by phosphopantothenoylcysteine decarboxylase / phosphopantothenate---cysteine ligase: Cha6605_4850.
3. (R)-4'-Phosphopantothenoyl-L-cysteine => Pantetheine 4'-phosphate. (R)-4'-Phosphopantothenoyl-L-cysteine <=> Pantetheine 4'-phosphate + CO2 (R03269, EC 4.1.1.36). Catalysed by phosphopantothenoylcysteine decarboxylase / phosphopantothenate---cysteine ligase: Cha6605_4850.
4. Pantetheine 4'-phosphate => Dephospho-CoA. ATP + Pantetheine 4'-phosphate <=> Diphosphate + Dephospho-CoA (R03035, EC 2.7.7.3). Catalysed by pantetheine-phosphate adenylyltransferase: Cha6605_4920.
5. Dephospho-CoA => CoA. ATP + Dephospho-CoA <=> ADP + CoA (R00130, EC 2.7.1.24). Catalysed by dephospho-CoA kinase: Cha6605_2274.

[Biotin biosynthesis, pimeloyl-ACP/CoA => biotin (module M00123, complete in this genome)]
1. Pimeloyl-[acyl-carrier protein] => 8-Amino-7-oxononanoate. Pimeloyl-[acyl-carrier protein] + L-Alanine <=> 8-Amino-7-oxononanoate + Acyl-carrier protein + CO2 (R10124, EC 2.3.1.47). Catalysed by 8-amino-7-oxononanoate synthase: Cha6605_4502.
2. New starting compound: Pimeloyl-CoA => 8-Amino-7-oxononanoate. Pimeloyl-CoA + L-Alanine <=> 8-Amino-7-oxononanoate + CoA + CO2 (R03210, EC 2.3.1.47). Catalysed by 8-amino-7-oxononanoate synthase: Cha6605_4502.
3. 8-Amino-7-oxononanoate => 7,8-Diaminononanoate. S-Adenosyl-L-methionine + 8-Amino-7-oxononanoate <=> S-Adenosyl-4-methylthio-2-oxobutanoate + 7,8-Diaminononanoate (R03231, EC 2.6.1.62). Catalysed by adenosylmethionine---8-amino-7-oxononanoate aminotransferase: Cha6605_5599.
4. 7,8-Diaminononanoate => Dethiobiotin. ATP + 7,8-Diaminononanoate + CO2 <=> ADP + Orthophosphate + Dethiobiotin (R03182, EC 6.3.3.3). Catalysed by dethiobiotin synthetase: Cha6605_3358.
5. Dethiobiotin => Biotin. Dethiobiotin + Sulfur donor + 2 S-Adenosyl-L-methionine + 2 e- + 2 H+ <=> Biotin + 2 L-Methionine + 2 5'-Deoxyadenosine (R01078, EC 2.8.1.6). Catalysed by biotin synthase: Cha6605_3286.

[Molybdenum cofactor biosynthesis, GTP => molybdenum cofactor (module M00880, complete in this genome)]
1. GTP => (8S)-3',8-Cyclo-7,8-dihydroguanosine 5'-triphosphate. GTP + S-Adenosyl-L-methionine + Reduced acceptor <=> (8S)-3',8-Cyclo-7,8-dihydroguanosine 5'-triphosphate + 5'-Deoxyadenosine + L-Methionine + Acceptor (R09394, EC 4.1.99.22). Catalysed by GTP 3',8-cyclase: Cha6605_0464.
2. (8S)-3',8-Cyclo-7,8-dihydroguanosine 5'-triphosphate => Precursor Z. (8S)-3',8-Cyclo-7,8-dihydroguanosine 5'-triphosphate + H2O <=> Precursor Z + Diphosphate (R11372, EC 4.6.1.17). Catalysed by cyclic pyranopterin monophosphate synthase: Cha6605_3694.
3. Precursor Z => Molybdopterin. Precursor Z + 2 Thiocarboxy-[sulfur-carrier protein] <=> Molybdopterin + 2 Sulfur-carrier protein (R09395, EC 2.8.1.12). Catalysed by molybdopterin synthase catalytic subunit: Cha6605_3197.
4. Molybdopterin => Adenylated molybdopterin. ATP + Molybdopterin <=> Diphosphate + Adenylated molybdopterin (R09726, EC 2.7.7.75). Catalysed by molybdopterin adenylyltransferase: Cha6605_4504.
5. Adenylated molybdopterin => Molybdoenzyme molybdenum cofactor. Adenylated molybdopterin + Molybdate <=> Molybdoenzyme molybdenum cofactor + AMP + H2O (R09735, EC 2.10.1.1). Catalysed by molybdopterin molybdotransferase: Cha6605_5146.

[Adenine ribonucleotide biosynthesis, IMP => ADP,ATP (module M00049, complete in this genome)]
1. IMP => N6-(1,2-Dicarboxyethyl)-AMP. GTP + IMP + L-Aspartate <=> GDP + Orthophosphate + N6-(1,2-Dicarboxyethyl)-AMP (R01135, EC 6.3.4.4). Catalysed by adenylosuccinate synthase: Cha6605_2660.
2. N6-(1,2-Dicarboxyethyl)-AMP => AMP. N6-(1,2-Dicarboxyethyl)-AMP <=> Fumarate + AMP (R01083, EC 4.3.2.2). Catalysed by adenylosuccinate lyase: Cha6605_3067.
3. AMP => ADP. ATP + AMP <=> 2 ADP (R00127, EC 2.7.4.3). Catalysed by adenylate kinase: Cha6605_4720.
4. ADP => ATP. ATP + NDP <=> ADP + Nucleoside triphosphate (R00331, EC 2.7.4.6). Catalysed by nucleoside-diphosphate kinase: Cha6605_5810.

[Lipoic acid biosynthesis, plants and bacteria, octanoyl-ACP => dihydrolipoyl-E2/H (module M00881, complete in this genome)]
1. Octanoyl-[acp] => [Lipoyl-carrier protein E2]-N6-octanoyl-L-lysine. Octanoyl-[acp] + Lipoyl-carrier protein E2 <=> [Lipoyl-carrier protein E2]-N6-octanoyl-L-lysine + Acyl-carrier protein (R12427, EC 2.3.1.181). Catalysed by lipoyl(octanoyl) transferase: Cha6605_5419.
2. [Lipoyl-carrier protein E2]-N6-octanoyl-L-lysine => Enzyme N6-(dihydrolipoyl)lysine. [Lipoyl-carrier protein E2]-N6-octanoyl-L-lysine + [Fe-S] cluster scaffold protein carrying a [4Fe-4S]2+ cluster + 2 S-Adenosyl-L-methionine + 2 Reduced [2Fe-2S] ferredoxin + 8 H+ <=> Enzyme N6-(dihydrolipoyl)lysine + [Fe-S] cluster scaffold protein + 2 Hydrogen sulfide + 4 Fe2+ + 2 L-Methionine + 2 5'-Deoxyadenosine + 2 Oxidized [2Fe-2S] ferredoxin (R12423, EC 2.8.1.8). Catalysed by lipoyl synthase: Cha6605_3781, Cha6605_5277.
3. From the substrate of step 1: Octanoyl-[acp] => [Glycine cleavage system H]-N6-octanoyl-L-lysine. Octanoyl-[acp] + Glycine cleavage system H <=> [Glycine cleavage system H]-N6-octanoyl-L-lysine + Acyl-carrier protein (R12428, EC 2.3.1.181). Catalysed by lipoyl(octanoyl) transferase: Cha6605_5419.
4. [Glycine cleavage system H]-N6-octanoyl-L-lysine => Dihydrolipoylprotein. [Glycine cleavage system H]-N6-octanoyl-L-lysine + [Fe-S] cluster scaffold protein carrying a [4Fe-4S]2+ cluster + 2 S-Adenosyl-L-methionine + 2 Reduced [2Fe-2S] ferredoxin + 8 H+ <=> Dihydrolipoylprotein + [Fe-S] cluster scaffold protein + 2 Hydrogen sulfide + 4 Fe2+ + 2 L-Methionine + 2 5'-Deoxyadenosine + 2 Oxidized [2Fe-2S] ferredoxin (R12424, EC 2.8.1.8). Catalysed by lipoyl synthase: Cha6605_3781, Cha6605_5277.

[Cobalamin biosynthesis, anaerobic, uroporphyrinogen III => sirohydrochlorin => cobyrinate a,c-diamide (module M00924, partly present)]
1. Uroporphyrinogen III => Precorrin 2. 2 S-Adenosyl-L-methionine + Uroporphyrinogen III <=> 2 S-Adenosyl-L-homocysteine + Precorrin 2 (R03194, EC 2.1.1.107). Catalysed by uroporphyrin-III C-methyltransferase: Cha6605_2908; uroporphyrinogen III methyltransferase / synthase: Cha6605_3617.
2. Precorrin 2 => Sirohydrochlorin. Reaction R03947. No gene is listed for this step.
3. Sirohydrochlorin => Cobalt-sirohydrochlorin. Sirohydrochlorin + Cobalt ion <=> Cobalt-sirohydrochlorin + 2 H+ (R05807, EC 4.99.1.3). Catalysed by sirohydrochlorin cobaltochelatase: Cha6605_2909.
4. Cobalt-sirohydrochlorin => Cobalt-factor III. Cobalt-sirohydrochlorin + S-Adenosyl-L-methionine <=> Cobalt-factor III + S-Adenosyl-L-homocysteine (R05808, EC 2.1.1.151). Catalysed by precorrin-2/cobalt-factor-2 C20-methyltransferase: Cha6605_5142.
5. Cobalt-factor III => Cobalt-precorrin 4. S-Adenosyl-L-methionine + Cobalt-factor III + Reduced acceptor <=> S-Adenosyl-L-homocysteine + Cobalt-precorrin 4 + Acceptor (R11580, EC 2.1.1.272). Catalysed by cobalt-precorrin 5A hydrolase / cobalt-factor III methyltransferase / precorrin-3B C17-methyltransferase: Cha6605_0352.
6. Cobalt-precorrin 4 => Cobalt-precorrin 5A. Cobalt-precorrin 4 + S-Adenosyl-L-methionine <=> Cobalt-precorrin 5A + S-Adenosyl-L-homocysteine (R05810, EC 2.1.1.271). Catalysed by precorrin-4/cobalt-precorrin-4 C11-methyltransferase: Cha6605_0162.
7. Cobalt-precorrin 5A => Cobalt-precorrin 5B. Cobalt-precorrin 5A + H2O <=> Cobalt-precorrin 5B + Acetaldehyde (R07772, EC 3.7.1.12). Catalysed by cobalt-precorrin 5A hydrolase: Cha6605_3204; cobalt-precorrin 5A hydrolase / cobalt-factor III methyltransferase / precorrin-3B C17-methyltransferase: Cha6605_0352.
8. Cobalt-precorrin 5B => Cobalt-precorrin 6. Cobalt-precorrin 5B + S-Adenosyl-L-methionine <=> Cobalt-precorrin 6 + S-Adenosyl-L-homocysteine (R07773, EC 2.1.1.195). Catalysed by cobalt-precorrin-5B (C1)-methyltransferase: Cha6605_3552.
9. Cobalt-precorrin 6 => Cobalt-dihydro-precorrin 6. Cobalt-precorrin 6 + NADH + H+ <=> Cobalt-dihydro-precorrin 6 + NAD+ (R05812, EC 1.3.1.106). Catalysed by precorrin-6A/cobalt-precorrin-6A reductase: Cha6605_0255.
10. Cobalt-dihydro-precorrin 6 => Cobalt-precorrin 7. Cobalt-dihydro-precorrin 6 + S-Adenosyl-L-methionine <=> Cobalt-precorrin 7 + S-Adenosyl-L-homocysteine + CO2 (R07774, EC 2.1.1.196). Catalysed by precorrin-6B C5,15-methyltransferase / cobalt-precorrin-6B C5,C15-methyltransferase: Cha6605_1307; cobalt-precorrin-6B (C15)-methyltransferase: Cha6605_0745.
11. Cobalt-precorrin 7 => Cobalt-precorrin 8. Cobalt-precorrin 7 + S-Adenosyl-L-methionine <=> Cobalt-precorrin 8 + S-Adenosyl-L-homocysteine (R07775, EC 2.1.1.289). Catalysed by precorrin-6B C5,15-methyltransferase / cobalt-precorrin-6B C5,C15-methyltransferase: Cha6605_1307.
12. Cobalt-precorrin 8 <=> Cobyrinate (R05814, EC 5.4.99.60). Catalysed by precorrin-8X/cobalt-precorrin-8 methylmutase: Cha6605_0987, Cha6605_1889, Cha6605_5141.
13. Cobyrinate => Cob(II)yrinate a,c diamide. Cobyrinate + 2 L-Glutamine + 2 ATP + 2 H2O <=> Cob(II)yrinate a,c diamide + 2 L-Glutamate + 2 ADP + 2 Orthophosphate (R05815, EC 6.3.5.11). Catalysed by cobyrinic acid a,c-diamide synthase: Cha6605_0155.

[Cobalamin biosynthesis, aerobic, uroporphyrinogen III => precorrin 2 => cobyrinate a,c-diamide (module M00925, partly present)]
1. Uroporphyrinogen III => Precorrin 2. Reaction R03194 (Cha6605_2908, Cha6605_3617), as in step 1 of module M00924.
2. Precorrin 2 => Precorrin 3A. S-Adenosyl-L-methionine + Precorrin 2 <=> S-Adenosyl-L-homocysteine + Precorrin 3A + H+ (R03948, EC 2.1.1.130). Catalysed by precorrin-2/cobalt-factor-2 C20-methyltransferase: Cha6605_5142.
3. Precorrin 3A => Precorrin 3B. Reaction R05217. No gene is listed for this step.
4. Precorrin 3B => Precorrin 4. S-Adenosyl-L-methionine + Precorrin 3B <=> S-Adenosyl-L-homocysteine + Precorrin 4 (R05180, EC 2.1.1.131). Catalysed by cobalt-precorrin 5A hydrolase / cobalt-factor III methyltransferase / precorrin-3B C17-methyltransferase: Cha6605_0352.
5. Precorrin 4 => Precorrin 5. S-Adenosyl-L-methionine + Precorrin 4 <=> S-Adenosyl-L-homocysteine + Precorrin 5 (R05181, EC 2.1.1.133). Catalysed by precorrin-4/cobalt-precorrin-4 C11-methyltransferase: Cha6605_0162.
6. Precorrin 5 => Precorrin 6X. Reaction R05219. No gene is listed for this step.
7. Precorrin 6X => Precorrin 6Y. Precorrin 6Y + NADP+ <=> Precorrin 6X + NADPH + H+ (R05150, EC 1.3.1.54). Catalysed by precorrin-6A/cobalt-precorrin-6A reductase: Cha6605_0255.
8. Precorrin 6Y => Precorrin 8X. 2 S-Adenosyl-L-methionine + Precorrin 6Y <=> 2 S-Adenosyl-L-homocysteine + Precorrin 8X + CO2 (R05149, EC 2.1.1.132). Catalysed by precorrin-6B C5,15-methyltransferase / cobalt-precorrin-6B C5,C15-methyltransferase: Cha6605_1307.
9. Precorrin 8X <=> Hydrogenobyrinate (R05177, EC 5.4.99.61). Catalysed by precorrin-8X/cobalt-precorrin-8 methylmutase: Cha6605_0987, Cha6605_1889, Cha6605_5141.
10. Hydrogenobyrinate => Hydrogenobyrinate a,c diamide. Hydrogenobyrinate + 2 L-Glutamine + 2 ATP + 2 H2O <=> Hydrogenobyrinate a,c diamide + 2 Orthophosphate + 2 L-Glutamate + 2 ADP (R05224, EC 6.3.5.9). Catalysed by cobyrinic acid a,c-diamide synthase: Cha6605_0155.
11. Hydrogenobyrinate a,c diamide => Cob(II)yrinate a,c diamide. Hydrogenobyrinate a,c diamide + Cobalt ion + ATP + H2O <=> Cob(II)yrinate a,c diamide + Orthophosphate + ADP + H+ (R05227, EC 6.6.1.2). Catalysed by cobaltochelatase CobN: Cha6605_3862.

[Riboflavin biosynthesis, plants and bacteria, GTP => riboflavin/FMN/FAD (module M00125, partly present)]
1. GTP => 2,5-Diamino-6-(5-phospho-D-ribosylamino)pyrimidin-4(3H)-one. GTP + 4 H2O <=> Formate + 2,5-Diamino-6-(5-phospho-D-ribosylamino)pyrimidin-4(3H)-one + 2 Orthophosphate (R00425, EC 3.5.4.25). Catalysed by 3,4-dihydroxy 2-butanone 4-phosphate synthase / GTP cyclohydrolase II: Cha6605_3507.
2. 2,5-Diamino-6-(5-phospho-D-ribosylamino)pyrimidin-4(3H)-one => 5-Amino-6-(5'-phosphoribosylamino)uracil. 2,5-Diamino-6-(5-phospho-D-ribosylamino)pyrimidin-4(3H)-one + H2O <=> 5-Amino-6-(5'-phosphoribosylamino)uracil + Ammonia (R03459, EC 3.5.4.26). Catalysed by diaminohydroxyphosphoribosylaminopyrimidine deaminase / 5-amino-6-(5-phosphoribosylamino)uracil reductase: Cha6605_3762.
3. 5-Amino-6-(5'-phosphoribosylamino)uracil => 5-Amino-6-(5'-phospho-D-ribitylamino)uracil. 5-Amino-6-(5'-phospho-D-ribitylamino)uracil + NADP+ <=> 5-Amino-6-(5'-phosphoribosylamino)uracil + NADPH + H+ (R03458, EC 1.1.1.193). Catalysed by diaminohydroxyphosphoribosylaminopyrimidine deaminase / 5-amino-6-(5-phosphoribosylamino)uracil reductase: Cha6605_3762.
4. 5-Amino-6-(5'-phospho-D-ribitylamino)uracil => 5-Amino-6-(1-D-ribitylamino)uracil. Reaction R07280. No gene is listed for this step.
5. New starting compound: D-Ribulose 5-phosphate => L-3,4-Dihydroxybutan-2-one 4-phosphate. D-Ribulose 5-phosphate <=> L-3,4-Dihydroxybutan-2-one 4-phosphate + Formate (R07281, EC 4.1.99.12). Catalysed by 3,4-dihydroxy 2-butanone 4-phosphate synthase / GTP cyclohydrolase II: Cha6605_3507.
6. 5-Amino-6-(1-D-ribitylamino)uracil + L-3,4-Dihydroxybutan-2-one 4-phosphate => 6,7-Dimethyl-8-(D-ribityl)lumazine. 5-Amino-6-(1-D-ribitylamino)uracil + L-3,4-Dihydroxybutan-2-one 4-phosphate <=> 6,7-Dimethyl-8-(D-ribityl)lumazine + 2 H2O + Orthophosphate (R04457, EC 2.5.1.78). Catalysed by 6,7-dimethyl-8-ribityllumazine synthase: Cha6605_0191.
7. 6,7-Dimethyl-8-(D-ribityl)lumazine => Riboflavin. 2 6,7-Dimethyl-8-(D-ribityl)lumazine <=> Riboflavin + 5-Amino-6-(1-D-ribitylamino)uracil (R00066, EC 2.5.1.9). Catalysed by riboflavin synthase: Cha6605_0325.
